Pathway: Carbon fixation pathways in prokaryotes - Acinetobacter baumannii AB031
KEGG pathway abaa00720
Organism: Acinetobacter baumannii AB031 (Prokaryotes > Bacteria > other Gammaproteobacteria > Acinetobacter)
Derived from the reference map by orthology, which does not show that the pathway is active here.
Class: Metabolism > Energy metabolism

Carbon fixation is an important pathway for autotrophs living in various environments. Plants and cyanobacteria fix CO2 as organic compounds using solar energy mainly by the reductive pentose phosphate cycle (also called Calvin cycle, Calvin-Benson cycle, or Calvin-Benson-Bassham cycle). There are, at least, five additional carbon fixation pathways known to exist in autotrophic bacteria and archaea, which differ in reducing compounds, energy source, and oxygen sensitivity of enzymes. (i) The reductive citric acid cycle (Arnon-Buchanan cycle) is found in microaerophiles and anaerobes, such as green sulfur bacteria. In one complete turn of this cycle, four molecules of CO2 are fixed by the enzymes that are sensitive to oxygen, resulting in the production of one molecule of oxaloacetate, which is itself an intermediate of the cycle. (ii) The reductive acetyl-CoA pathway (Wood-Ljungdahl pathway) is found in strictly anaerobic bacteria and archaea (Proteobacteria, Planctomycetes, Spirochaetes, and Euryarchaeota), some of which are methane-forming. A bifunctional enzyme, carbon monoxide dehydrogenase/acetyl-CoA synthase, catalyzes the reactions from CO2 to CO and from CO2 to a methyl group, and then to generate acetyl-CoA. (iii) The 3-hydroxypropionate bicycle is found in some green non-sulphur bacteria of the family Chloroflexaceae. In one complete turn of this bicycle, three molecules of bicarbonate are converted into one molecule of pyruvate. In addition, this bicycle provides the secondary benefit of useful intermediates for biosynthesis: acetyl-CoA, glyoxylate, and succinyl-CoA. (iv) The hydroxypropionate-hydroxybutyrate cycle is found in aerobic Crenarchaeota, Acidianus, Metallosphaera, and Sulfolobales. Some of the intermediates and the carboxylation reactions are the same as in the 3-hydroxypropionate bicycle. One complete turn of this cycle generates two molecules of acetyl-CoA, one of which is reutilized in the the cycle and the other is removed for cell material biosynthesis. (v) The dicarboxylate-hydroxybutyrate cycle was named after its intermediates: succinate (a kind of dicarboxylate) and hydroxybutyrate. This cycle has been found only in Ignicoccus hospitals, a strictly anaerobic hyperthermophilic archaea. Recent genome study suggests that this cycle may exist in Desulfurococcales (to which Ignicoccus belongs) and Thermoproteales (a taxon close to the origin of archaea). The first half of the cycle, from acetyl-CoA to succinate-CoA, corresponds to the reductive citric acid cycle and the latter half of the cycle, from succinate-CoA to two molecules of acetyl-CoA, corresponds to the hydroxypropionate-hydroxybutyrate cycle.

Phosphate acetyltransferase-acetate kinase pathway, acetyl-CoA => acetate (module M00579, complete in this genome):
1) Acetyl-CoA <=> Acetyl phosphate. Acetyl-CoA + Orthophosphate <=> CoA + Acetyl phosphate (R00230, EC 2.3.1.8). Catalysed by phosphate acetyltransferase: IX88_04710.
2) Acetyl phosphate <=> Acetate. ATP + Acetate <=> ADP + Acetyl phosphate (R00315, EC 2.7.2.1). Catalysed by acetate kinase: IX88_04715.

Reductive citrate cycle (Arnon-Buchanan cycle) (module M00173, partly present):
1) Acetyl-CoA => Pyruvate. Reaction R01196 or R10866. No gene is listed for this step.
2) Pyruvate => Phosphoenolpyruvate. ATP + Pyruvate + H2O <=> AMP + Phosphoenolpyruvate + Orthophosphate (R00199, EC 2.7.9.2). Catalysed by pyruvate, water dikinase: IX88_13370.
3) Phosphoenolpyruvate => Oxaloacetate. Orthophosphate + Oxaloacetate <=> H2O + Phosphoenolpyruvate + CO2 (R00345, EC 4.1.1.31). Catalysed by phosphoenolpyruvate carboxylase: IX88_02045.
4) Oxaloacetate => (S)-Malate. (S)-Malate + NAD+ <=> Oxaloacetate + NADH + H+ (R00342, EC 1.1.1.37). Catalysed by malate dehydrogenase: IX88_18070.
5) (S)-Malate <=> Fumarate. (S)-Malate <=> Fumarate + H2O (R01082, EC 4.2.1.2). Catalysed by fumarate hydratase, class I: IX88_04705; fumarate hydratase, class II: IX88_12160.
6) Fumarate <=> Succinate. Quinone + Succinate <=> Hydroquinone + Fumarate (R02164, EC 1.3.5.1). Catalysed by succinate dehydrogenase flavoprotein subunit: IX88_16705; succinate dehydrogenase iron-sulfur subunit: sdhB (IX88_16700); succinate dehydrogenase cytochrome b subunit: IX88_16715; succinate dehydrogenase membrane anchor subunit: IX88_16710.
7) Succinate => Succinyl-CoA. ATP + Succinate + CoA <=> ADP + Orthophosphate + Succinyl-CoA (R00405, EC 6.2.1.5). Catalysed by succinyl-CoA synthetase alpha subunit: IX88_16675; succinyl-CoA synthetase beta subunit: sucC (IX88_16680).
8) Succinyl-CoA => 2-Oxoglutarate. Reaction R01197. No gene is listed for this step.
9) 2-Oxoglutarate => Isocitrate. Isocitrate + NADP+ <=> 2-Oxoglutarate + CO2 + NADPH + H+ (R00267, EC 1.1.1.42). Catalysed by isocitrate dehydrogenase: IX88_15590, IX88_15600.
10) Isocitrate => cis-Aconitate. Isocitrate <=> cis-Aconitate + H2O (R01900, EC 4.2.1.3). Catalysed by aconitate hydratase 2 / 2-methylisocitrate dehydratase: IX88_13185; aconitate hydratase A / 2-methylisocitrate dehydratase: IX88_04975.
11) cis-Aconitate => Citrate. Citrate <=> cis-Aconitate + H2O (R01325, EC 4.2.1.3). Catalysed by aconitate hydratase 2 / 2-methylisocitrate dehydratase: IX88_13185; aconitate hydratase A / 2-methylisocitrate dehydratase: IX88_04975.
12) Citrate => (3S)-Citryl-CoA. Reaction R01322. No gene is listed for this step.
13) (3S)-Citryl-CoA => Oxaloacetate + Acetyl-CoA. Reaction R00354. No gene is listed for this step.

Further reactions:
  Acetyl-CoA => Malonyl-CoA. ATP + Acetyl-CoA + HCO3- <=> ADP + Orthophosphate + Malonyl-CoA (R00742, EC 6.4.1.2). Catalysed by acetyl-CoA carboxylase, biotin carboxylase subunit: IX88_12285; acetyl-CoA carboxylase carboxyl transferase subunit alpha: IX88_05245; acetyl-CoA carboxylase carboxyl transferase subunit beta: IX88_17520; acetyl-CoA carboxylase biotin carboxyl carrier protein: IX88_12280.
  Acetoacetyl-CoA => Acetyl-CoA. 2 Acetyl-CoA <=> CoA + Acetoacetyl-CoA (R00238, EC 2.3.1.9). Catalysed by acetyl-CoA C-acetyltransferase: IX88_10600, IX88_12810, IX88_17400, IX88_17445.
  10-Formyltetrahydrofolate => 5,10-Methenyltetrahydrofolate. 5,10-Methenyltetrahydrofolate + H2O <=> 10-Formyltetrahydrofolate + H+ (R01655, EC 3.5.4.9). Catalysed by methylenetetrahydrofolate dehydrogenase (NADP+) / methenyltetrahydrofolate cyclohydrolase: IX88_16530.
  5,10-Methenyltetrahydrofolate => 5,10-Methylenetetrahydrofolate. 5,10-Methylenetetrahydrofolate + NADP+ <=> 5,10-Methenyltetrahydrofolate + NADPH (R01220, EC 1.5.1.5). Catalysed by methylenetetrahydrofolate dehydrogenase (NADP+) / methenyltetrahydrofolate cyclohydrolase: IX88_16530.
  5,10-Methylenetetrahydrofolate => 5-Methyltetrahydrofolate. 5-Methyltetrahydrofolate + NAD+ <=> 5,10-Methylenetetrahydrofolate + NADH + H+ (R07168, EC 1.5.1.54). Catalysed by methylenetetrahydrofolate reductase (NADH): IX88_11070, IX88_14670.
  Acetate => Acetyl-CoA. ATP + Acetate + CoA <=> AMP + Diphosphate + Acetyl-CoA (R00235, EC 6.2.1.1). Catalysed by acetyl-CoA synthetase: IX88_01325, IX88_02825, IX88_13275.

Modules complete in this genome:
  Phosphate acetyltransferase-acetate kinase pathway, acetyl-CoA => acetate (M00579)
